Cysteine and methionine metabolism in Peptostreptococcus anaerobius (metagenomic species pangenome msp_0935)
Subsystem of Gut microbiome atlas model msp_0935, a genome-scale metabolic model of Peptostreptococcus anaerobius (metagenomic species pangenome msp_0935). It holds 25 reactions.
The model file names no subsystems; reactions are grouped by the subsystem or pathway that their identifiers have in BiGG, VMH, KEGG or MetaCyc, so a group may be only a fragment of its pathway.

1. serine O-acetyltransferase (rxn00423), EC 2.3.1.30
   Acetyl-CoA + L-Serine -> CoA + O-Acetyl-L-serine  (cytosol)

2. O3-Acetyl-L-serine acetate-lyase (adding hydrogen sulfide) (rxn00649), EC 2.5.1.47, 2.5.1.65, 4.2.99.8
   H2S + O-Acetyl-L-serine -> Acetate + H+ + L-Cysteine  (cytosol)

3. O-Acetyl-L-homoserine succinate-lyase (adding cysteine) (rxn02302), EC 2.5.1.49, 4.2.99.9
   L-Cysteine + O-Acetyl-L-homoserine <-> Acetate + Cystathionine  (cytosol)

4. L-Cysteine L-homocysteine-lyase (deaminating) (rxn00566), EC 4.1.99.1, 4.4.1.1, 4.4.1.8
   H2O + L-Cysteine -> NH3 + Pyruvate + H2S  (cytosol)

5. L-Cystine Lysteine-lyase (deaminating) (rxn01735), EC 4.4.1.1, 4.4.1.8
   H2O + L-Cystine <-> NH3 + Pyruvate + Thiocysteine  (cytosol)

6. O-Acetyl-L-homoserine acetate-lyase (adding methanethiol) (rxn00952), EC 2.5.1.49, 4.2.99.8, 4.2.99.10
   H2S + O-Acetyl-L-homoserine -> Acetate + H+ + Homocysteine  (cytosol)

7. 5-Methyltetrahydrofolate:L-homocysteine S-methyltransferase (rxn00693), EC 2.1.1.13, 2.1.1.14
   5-Methyltetrahydrofolate + Homocysteine -> L-Methionine + Tetrahydrofolate  (cytosol)

8. ATP:L-methione S-adenosyltransferase (rxn00126), EC 2.5.1.6
   H2O + ATP + L-Methionine <-> Phosphate + PPi + S-Adenosyl-L-methionine  (cytosol)

9. S-Adenosyl-L-methionine:DNA (cytosine-5-)-methyltransferase (rxn06799), EC 2.1.1.37
   S-Adenosyl-L-methionine + DNA cytosine -> S-Adenosyl-homocysteine + H+ + DNA 5-methylcytosine  (cytosol)

10. S-Adenosyl-L-homocysteine homocysteinylribohydrolase (rxn00143), EC 3.2.2.9
   H2O + S-Adenosyl-homocysteine <-> Adenine + S-Ribosylhomocysteine  (cytosol)

11. Methylthioadenosine methylthioribohydrolase (rxn01021), EC 3.2.2.16, 3.2.2.9
   H2O + 5-Methylthioadenosine <-> Adenine + 5-Methylthio-D-ribose  (cytosol)

12. L-Methionine methanethiol-lyase (deaminating) (rxn00456), EC 4.4.1.11
   H2O + L-Methionine <-> NH3 + 2-Oxobutyrate + MTTL  (cytosol)

13. O-Succinyl-L-homoserine succinate-lyase (adding cysteine) (rxn05957), EC 2.5.1.48, 4.2.99.9, 2.5.1.-
   H2S + O-Succinyl-L-homoserine -> Succinate + H+ + Homocysteine  (cytosol)

14. L-Cysteine:2-oxoglutarate aminotransferase (rxn00647), EC 2.6.1.3, 2.6.1.1
   2-Oxoglutarate + L-Cysteine <-> L-Glutamate + Mercaptopyruvate  (cytosol)

15. L-Cysteate:2-oxoglutarate aminotransferase (rxn01757), EC 2.6.1.1
   2-Oxoglutarate + L-Cysteate <-> L-Glutamate + 3-Sulfopyruvate  (cytosol)

16. 3-Sulfino-L-alanine:2-oxoglutarate aminotransferase (rxn01906), EC 2.6.1.1
   L-Glutamate + 3-Sulfinopyruvate -> 2-Oxoglutarate + 3-Sulfinoalanine  (cytosol)

17. (R)-2-Hydroxyacid:NAD+ oxidoreductase (rxn03963), EC 1.1.1.272
   NADH + H+ + 3-Sulfopyruvate -> NAD + (S)-3-Sulfolactate  (cytosol)

18. (R)-2-hydroxyacid:NAD+ oxidoreductase (rxn04934), EC 1.1.1.272
   NADH + H+ + 3-Sulfopyruvate -> NAD + (2R)-3-Sulfolactate  (cytosol)

19. 3-Mercaptopyruvate:cyanide sulfurtransferase (rxn02229), EC 2.8.1.2
   Sulfite + Mercaptopyruvate -> Pyruvate + H+ + H2S2O3  (cytosol)

20. O-Acetyl-L-homoserine acetate-lyase (adding methanethiol) (rxn06078), EC 2.5.1.49
   H2S2O3 + O-Acetyl-L-homoserine + trdrd -> Acetate + Sulfite + Homocysteine + trdox  (cytosol)

21. L-Serine hydro-lyase (deaminating) (rxn00426), EC 4.3.1.17
   L-Serine <-> H2O + Dehydroalanine  (cytosol)

22. Acetyl-CoA:L-homoserine O-acetyltransferase (rxn01303), EC 2.3.1.31
   Acetyl-CoA + L-Homoserine -> CoA + O-Acetyl-L-homoserine  (cytosol)

23. Succinyl-CoA:L-homoserine O-succinyltransferase (rxn01304), EC 2.3.1.46
   Succinyl-CoA + L-Homoserine -> CoA + O-Succinyl-L-homoserine  (cytosol)

24. O-Succinyl-L-homoserine succinate-lyase (adding cysteine) (rxn00740), EC 2.5.1.48, 4.2.99.9
   H2O + O-Succinyl-L-homoserine -> NH3 + Succinate + H+ + 2-Oxobutyrate  (cytosol)

25. L-methionine:oxidized-thioredoxin S-oxidoreductase (rxn06077), EC 1.8.4.13, 1.8.4.14
   L-Methionine S-oxide + trdrd -> H2O + L-Methionine + trdox  (cytosol)